AGORA2 Acinetobacter baumannii 6013150: Terpenoid backbone biosynthesis
Organism: Acinetobacter baumannii 6013150
14 reactions and 9 genes.

- Glyceraldehyde 3-phosphate + H+ + Pyruvate => CO2 + 1-deoxy-D-xylulose 5-phosphate in the cytosol. 1-deoxy-D-xylulose 5-phosphate synthase (EC 4.1.3.37), encoded by Acinetobacter_baumannii_6013150__.RAST.CDS.3718 or Acinetobacter_baumannii_6013150__.RAST.CDS.3760. MetaNetX MNXR55306.
- 1-deoxy-D-xylulose 5-phosphate + H+ + NADPH <=> 2-C-methyl-D-erythritol 4-phosphate + NADP+ in the cytosol. 1-deoxy-D-xylulose reductoisomerase, reversible (EC 1.1.1.267), encoded by Acinetobacter_baumannii_6013150__.RAST.CDS.1789. MetaNetX MNXR1818.
- 2-C-methyl-D-erythritol 4-phosphate + CTP + H+ => 4-(cytidine 5-diphospho)-2-C-methyl-D-erythritol + Diphosphate in the cytosol. 2-C-methyl-D-erythritol 4-phosphate cytidylyltransferase (EC 2.7.7.60), encoded by Acinetobacter_baumannii_6013150__.RAST.CDS.2255. MetaNetX MNXR69431.
- 4-(cytidine 5-diphospho)-2-C-methyl-D-erythritol + ATP => 2-phospho-4-(cytidine 5-diphospho)-2-C-methyl-D-erythritol + ADP + H+ in the cytosol. 4-(cytidine 5-diphospho)-2-C-methyl-D-erythritol kinase (EC 2.7.1.148), encoded by Acinetobacter_baumannii_6013150__.RAST.CDS.3470. MetaNetX MNXR1102.
- 2-phospho-4-(cytidine 5-diphospho)-2-C-methyl-D-erythritol => 2-C-methyl-D-erythritol 2,4-cyclodiphosphate + CMP in the cytosol. 2-C-methyl-D-erythritol 2,4-cyclodiphosphate synthase (EC 4.6.1.12), encoded by Acinetobacter_baumannii_6013150__.RAST.CDS.1777. MetaNetX MNXR3474.
- 2-C-methyl-D-erythritol 2,4-cyclodiphosphate + NADH => 1-hydroxy-2-methyl-2-(E)-butenyl 4-diphosphate + H2O + NAD+ in the cytosol. 2C-methyl-D-erythritol 2,4 cyclodiphosphate dehydratase (EC 1.17.7.1), encoded by Acinetobacter_baumannii_6013150__.RAST.CDS.879. MetaNetX MNXR55700.
- 1-hydroxy-2-methyl-2-(E)-butenyl 4-diphosphate + H+ + NADH => Dimethylallyl diphosphate + H2O + NAD+ in the cytosol. 1-hydroxy-2-methyl-2-(E)-butenyl 4-diphosphate reductase (dmpp) (EC 1.17.1.2), encoded by Acinetobacter_baumannii_6013150__.RAST.CDS.938. MetaNetX MNXR68731.
- 1-hydroxy-2-methyl-2-(E)-butenyl 4-diphosphate + H+ + NADPH <=> Dimethylallyl diphosphate + H2O + NADP+ in the cytosol. 4-hydroxy-3-methylbut-2-enyl diphosphate reductase (NADP), reversible (EC 1.17.1.2), encoded by Acinetobacter_baumannii_6013150__.RAST.CDS.938. MetaNetX MNXR71767.
- 1-hydroxy-2-methyl-2-(E)-butenyl 4-diphosphate + H+ + NADH => H2O + Isopentenyl diphosphate + NAD+ in the cytosol. 1-hydroxy-2-methyl-2-(E)-butenyl 4-diphosphate reductase (ipdp) (EC 1.17.1.2), encoded by Acinetobacter_baumannii_6013150__.RAST.CDS.938. MetaNetX MNXR55660.
- all-trans-Heptaprenyl diphosphate + Isopentenyl diphosphate => all-trans-Octaprenyl diphosphate + Diphosphate in the cytosol. all-trans-Heptaprenyltransferase (EC 2.5.1.90), no gene assigned. MetaNetX MNXR74518.
- all-trans-Hexaprenyl diphosphate + Isopentenyl diphosphate => all-trans-Heptaprenyl diphosphate + Diphosphate in the cytosol. trans-hexaprenyltranstransferase (EC 2.5.1.30), no gene assigned. MetaNetX MNXR69238.
- Farnesyl diphosphate + 3 Isopentenyl diphosphate => all-trans-Hexaprenyl diphosphate + 3 Diphosphate in the cytosol. Hexaprenyl-pyrophosphate-synthase (EC 2.5.1.83), no gene assigned. MetaNetX MNXR57406.
- 1-hydroxy-2-methyl-2-(E)-butenyl 4-diphosphate + H+ + NADPH => H2O + Isopentenyl diphosphate + NADP+ in the cytosol. isopentenyl-diphosphateNAD(P)+ oxidoreductase (EC 1.17.1.2), encoded by Acinetobacter_baumannii_6013150__.RAST.CDS.938. MetaNetX MNXR57060.
- 4-hydroxybenzoate + all-trans-Nonaprenyl diphosphate; solanesyl diphosphate <=> Nonaprenyl-4-hydroxybenzoate + Diphosphate in the cytosol. solanesyl-diphosphate:4-hydroxybenzoate nonaprenyltransferase, encoded by Acinetobacter_baumannii_6013150__.RAST.CDS.601.